A KEGG organism pathway
Organism: Streptomyces poriferorum (Prokaryotes > Bacteria > Actinomycetota > Streptomyces)
Projected from a reference pathway through KEGG orthologs, so not all of it need apply to this organism.

Reactions:
- 2-Hydroxy-2,4-pentadienoate => 4-Hydroxy-2-oxopentanoate. 2-Hydroxy-2,4-pentadienoate + H2O <=> 4-Hydroxy-2-oxopentanoate (R02601, EC 4.2.1.80). Catalysed by 2-keto-4-pentenoate hydratase: P8A21_05490.
- 4-Hydroxy-2-oxopentanoate => Pyruvate + Acetaldehyde. Acetaldehyde + Pyruvate <=> 4-Hydroxy-2-oxopentanoate (R00750, EC 4.1.3.39). Catalysed by 4-hydroxy 2-oxovalerate aldolase: dmpG (P8A21_05590).
- Acetaldehyde => Acetyl-CoA. Acetaldehyde + CoA + NAD+ <=> Acetyl-CoA + NADH + H+ (R00228, EC 1.2.1.10). Catalysed by acetaldehyde dehydrogenase: P8A21_05595.
- trans-Cinnamate => cis-3-(3-Carboxyethenyl)-3,5-cyclohexadiene-1,2-diol. trans-Cinnamate + Oxygen + NADH + H+ <=> cis-3-(3-Carboxyethenyl)-3,5-cyclohexadiene-1,2-diol + NAD+ (R06783, EC 1.14.12.19). Catalysed by 3-phenylpropionate/trans-cinnamate dioxygenase ferredoxin reductase component: P8A21_10095, P8A21_12020; 3-phenylpropionate/trans-cinnamate dioxygenase ferredoxin component: P8A21_09030.
- 4-Methylbenzyl alcohol => p-Tolualdehyde. 4-Methylbenzyl alcohol + NAD+ <=> p-Tolualdehyde + NADH + H+ (R05282, EC 1.1.1.90). Catalysed by aryl-alcohol dehydrogenase: P8A21_04260.
- 2-Methylbenzyl alcohol => 2-Methylbenzaldehyde. 2-Methylbenzyl alcohol + NAD+ <=> 2-Methylbenzaldehyde + NADH + H+ (R05348, EC 1.1.1.90). Catalysed by aryl-alcohol dehydrogenase: P8A21_04260.
- 3-Methylbenzyl alcohol => 3-Methylbenzaldehyde. 3-Methylbenzyl alcohol + NAD+ <=> 3-Methylbenzaldehyde + NADH + H+ (R05347, EC 1.1.1.90). Catalysed by aryl-alcohol dehydrogenase: P8A21_04260.
- 5-Carboxymethyl-2-hydroxymuconate <=> 5-Carboxy-2-oxohept-3-enedioate (R04379, EC 5.3.3.10). Catalysed by 5-carboxymethyl-2-hydroxymuconate isomerase: P8A21_10655.
- 2-Oxo-2,3-dihydrofuran-5-acetate => 3-Oxoadipate. 2-Oxo-2,3-dihydrofuran-5-acetate + H2O <=> 3-Oxoadipate (R02991, EC 3.1.1.24). Catalysed by 3-oxoadipate enol-lactonase / 4-carboxymuconolactone decarboxylase: P8A21_33130, pcaD (P8A21_37655).
- Benzyl alcohol => Benzaldehyde. Benzyl alcohol + NAD+ <=> Benzaldehyde + NADH + H+ (R01763, EC 1.1.1.90). Catalysed by aryl-alcohol dehydrogenase: P8A21_04260.
- 3,4-Dihydroxybenzoate => 3-Carboxy-cis,cis-muconate. 3,4-Dihydroxybenzoate + Oxygen <=> 3-Carboxy-cis,cis-muconate (R01631, EC 1.13.11.3). Catalysed by protocatechuate 3,4-dioxygenase, alpha subunit: pcaG (P8A21_37645); protocatechuate 3,4-dioxygenase, beta subunit: pcaH (P8A21_37640).
- 3-Carboxy-cis,cis-muconate => 2-Carboxy-2,5-dihydro-5-oxofuran-2-acetate. 2-Carboxy-2,5-dihydro-5-oxofuran-2-acetate <=> 3-Carboxy-cis,cis-muconate (R03307, EC 5.5.1.2). Catalysed by 3-carboxy-cis,cis-muconate cycloisomerase: pcaB (P8A21_37650).
- 2-Carboxy-2,5-dihydro-5-oxofuran-2-acetate => 2-Oxo-2,3-dihydrofuran-5-acetate. 2-Carboxy-2,5-dihydro-5-oxofuran-2-acetate <=> 2-Oxo-2,3-dihydrofuran-5-acetate + CO2 (R03470, EC 4.1.1.44). Catalysed by 4-carboxymuconolactone decarboxylase: P8A21_04745; 3-oxoadipate enol-lactonase / 4-carboxymuconolactone decarboxylase: P8A21_33130, pcaD.
- 4-Hydroxybenzoate => 3,4-Dihydroxybenzoate. 4-Hydroxybenzoate + Oxygen + NADPH + H+ <=> 3,4-Dihydroxybenzoate + NADP+ + H2O (R01298, EC 1.14.13.2). Catalysed by p-hydroxybenzoate 3-monooxygenase: P8A21_37660.
- Phenol => 4-Hydroxybenzoate. 4-Hydroxybenzoate <=> Phenol + CO2 (R01238, EC 4.1.1.61). Catalysed by flavin prenyltransferase: P8A21_16905.
- epsilon-Caprolactone => 6-Hydroxyhexanoic acid. epsilon-Caprolactone + H2O <=> 6-Hydroxyhexanoic acid (R03751, EC 3.1.1.17). Catalysed by gluconolactonase: P8A21_18780.
- Adipate semialdehyde => Adipate. Adipate semialdehyde + NADP+ + H2O <=> Adipate + NADPH + H+ (R05099, EC 1.2.1.4). Catalysed by NADP-dependent aldehyde dehydrogenase: P8A21_08800.
- 3,4-Dihydroxy-9,10-secoandrosta-1,3,5(10)-triene-9,17-dione => 3-Hydroxy-5,9,17-trioxo-4,5:9,10-disecoandrosta-1(10),2-dien-4-oate. 3,4-Dihydroxy-9,10-secoandrosta-1,3,5(10)-triene-9,17-dione + Oxygen <=> 3-Hydroxy-5,9,17-trioxo-4,5:9,10-disecoandrosta-1(10),2-dien-4-oate (R04597, EC 1.13.11.25). Catalysed by 3,4-dihydroxy-9,10-secoandrosta-1,3,5(10)-triene-9,17-dione 4,5-dioxygenase: P8A21_05580.
- Phenylpropanoate => cis-3-(Carboxy-ethyl)-3,5-cyclo-hexadiene-1,2-diol. Phenylpropanoate + Oxygen + NADH + H+ <=> cis-3-(Carboxy-ethyl)-3,5-cyclo-hexadiene-1,2-diol + NAD+ (R06782, EC 1.14.12.19). Catalysed by 3-phenylpropionate/trans-cinnamate dioxygenase ferredoxin reductase component: P8A21_10095, P8A21_12020; 3-phenylpropionate/trans-cinnamate dioxygenase ferredoxin component: P8A21_09030.
- 1-Hydroxymethylnaphthalene => 1-Naphthaldehyde. 1-Hydroxymethylnaphthalene + NAD+ <=> 1-Naphthaldehyde + NADH + H+ (R06917, EC 1.1.1.1). Catalysed by S-(hydroxymethyl)glutathione dehydrogenase / alcohol dehydrogenase: P8A21_07815, P8A21_11190; alcohol dehydrogenase, propanol-preferring: P8A21_01555.
- (2-Naphthyl)methanol => 2-Naphthaldehyde. (2-Naphthyl)methanol + NAD+ <=> 2-Naphthaldehyde + NADH + H+ (R06927, EC 1.1.1.1). Catalysed by S-(hydroxymethyl)glutathione dehydrogenase / alcohol dehydrogenase: P8A21_07815, P8A21_11190; alcohol dehydrogenase, propanol-preferring: P8A21_01555.

The pathway described above: Degradation of aromatic compounds - Streptomyces poriferorum
KEGG pathway spof01220
Class: Pathway map
